Transport, Outer Membrane in an organism or community that the file does not name
Subsystem of SRR9219827.asm1 (Gibbons-Lab/2021_microbiome_course_data), a genome-scale metabolic model of an organism or community that the file does not name. It holds 24 reactions.
The model file names no subsystems; reactions are grouped by the subsystem or pathway that their identifiers have in BiGG, VMH, KEGG or MetaCyc, so a group may be only a fragment of its pathway.

1. 1,4-alpha-D-glucan transport via diffusion (extracellular to periplasm) irreversible (14GLUCANtexi), EC 2.4.1.161
   1,4-alpha-D-glucan [extracellular space] → 1,4-alpha-D-glucan [periplasm]

2. 2 5 diketo D gluconate transport via diffusion  extracellular to periplasm (25DKGLCNtex)
   2,5-diketo-D-gluconate [extracellular space] ⇌ 2,5-diketo-D-gluconate [periplasm]

3. 3OXOADPt LPAREN ex RPAREN (3OXOADPt_ex)
   3-Oxoadipate [extracellular space] ⇌ 3-Oxoadipate [periplasm]

4. Protocatechuate outher membrane transport (3_4DHBZt2)
   3,4-Dihydroxybenzoate [extracellular space] ⇌ 3,4-Dihydroxybenzoate [periplasm]

5. 4-Hydroxybenzoate transport (extracellular) (4HBZtex)
   4-Hydroxybenzoate [extracellular space] ⇌ 4-Hydroxybenzoate [periplasm]

6. 4 Oxopentanoate transport via diffusion (4OXPTNtex)
   4 Oxopentanoate [extracellular space] ⇌ 4 Oxopentanoate [periplasm]

7. Adenosine transport via diffusion (extracellular to periplasm) (ADNtex)
   Adenosine [extracellular space] ⇌ Adenosine [periplasm]

8. Benzyl alcohol transport via diffusion (extraorganism to periplasm) (BZALCtex)
   Benzyl alcohol [periplasm] ⇌ Benzyl alcohol [extracellular space]

9. Co transport via diffusion (extracellular to periplasm) (COt_1)
   Carbon monoxide [extracellular space] ⇌ Carbon monoxide [periplasm]
   Genes: none (spontaneous)

10. Creatine transport via diffusion  extracellular to periplasm (CREATtex)
   Creatine cytosol [extracellular space] ⇌ Creatine cytosol [periplasm]

11. Creatinine transport via diffusion  extracellular to periplasm (CRTNtex)
   Creatinine [extracellular space] ⇌ Creatinine [periplasm]

12. Ferric-dicitrate transport via ton system (extracellular) (FE3DCITtonex)
   Fe(III)dicitrate [extracellular space] + H+ [periplasm] → Fe(III)dicitrate [periplasm] + H+ [cytosol]

13. Fe-enterobactin transport via ton system (extracellular) (FEENTERtonex)
   Fe-enterobactin [extracellular space] + H+ [periplasm] → Fe-enterobactin [periplasm] + H+ [cytosol]

14. Glutarate transport via diffusion  extracellular to periplasm (GLUTARtex)
   Glutarate [extracellular space] ⇌ Glutarate [periplasm]

15. Bicarbonate transport via diffusion (extracellular to periplasm) (HCO3tex)
   Bicarbonate [extracellular space] ⇌ Bicarbonate [periplasm]

16. MaltoseMaltotriose transport via diffusion (extracellular to periplasm) irreversible (MALTtexi)
   Maltose [extracellular space] → Maltose [periplasm]

17. Phenylethanol transport difusion (PEALtex)
   Phenylethyl alcohol [extracellular space] ⇌ Phenylethyl alcohol [periplasm]

18. R 3 Hydroxy acid transport diffusion C100  extracellular to periplasm (RHA100tex)
   3 hydroxydecanoic acid [periplasm] ⇌ 3 hydroxydecanoic acid [extracellular space]

19. R 3 Hydroxy acid transport diffusion C101  extracellular to periplasm (RHA101tex)
   3 Hydroxy 4Z decenic acid [periplasm] ⇌ 3 Hydroxy 4Z decenic acid [extracellular space]

20. R 3 Hydroxy acid transport diffusion C140  extracellularperiplasm (RHA140tex)
   3 Hydroxytetradecanoic acid [periplasm] ⇌ 3 Hydroxytetradecanoic acid [extracellular space]

21. R 3 Hydroxy acid transport diffusion C60  extracellular to periplasm (RHA60tex)
   3 hydroxyhexanoic acid [periplasm] ⇌ 3 hydroxyhexanoic acid [extracellular space]

22. Salmochelin S4 Fe III transport via ton system extracellular (SALCHS4FEtonex)
   H+ [periplasm] + Salmochelin-S4-Fe-III [extracellular space] → H+ [cytosol] + Salmochelin-S4-Fe-III [periplasm]

23. Trinitrotoluene transport via diffusion  extracellular to periplasm  irreversible (TNTtex)
   2 4 6 Trinitrotoluene [extracellular space] → 2 4 6 Trinitrotoluene [periplasm]

24. Uridine transport via diffusion (extracellular to periplasm) (URItex)
   Uridine [extracellular space] ⇌ Uridine [periplasm]